EMBL GEMs Bacillus licheniformis DSM 13 ATCC 14580 ATCC 14580 DSM 13: Histidine metabolism
Organism: Bacillus licheniformis DSM 13 ATCC 14580 ATCC 14580 DSM 13
7 reactions and 7 genes.
The model file names no subsystems; reactions are grouped by the subsystem or pathway that their identifiers have in BiGG, VMH, KEGG or MetaCyc, so a group may be only a fragment of its pathway.

- Allantoate + H2O <-> (-)-Ureidoglycolate + Urea in the cytosol. Allantoate amidinohydrolase  reversible (EC 3.5.3.4), encoded by allC [WP_041817014_1].
- H2O + L-Histidinol phosphate -> L-Histidinol + Phosphate in the cytosol. Histidinol-phosphatase (EC 3.1.3.15), encoded by hisJ [WP_003184409_1].
- H2O + L-Histidinol + 2 NAD+ -> 3 H+ + L-Histidine + 2 NADH in the cytosol. Histidinol dehydrogenase (EC 1.1.1.23), encoded by hisD [WP_003185605_1].
- 1-(5-Phosphoribosyl)-5-[(5-phosphoribosylamino)methylideneamino]imidazole-4-carboxamide <-> 5-[(5-phospho-1-deoxyribulos-1-ylamino)methylideneamino]-1-(5-phosphoribosyl)imidazole-4-carboxamide in the cytosol. 1-(5-phosphoribosyl)-5-[(5-phosphoribosylamino)methylideneamino)imidazole-4-carboxamide isomerase (EC 5.3.1.16), encoded by hisA [WP_011198343_1].
- ATP + Alpha-D-Ribose 5-phosphate <-> AMP + H+ + 5-Phospho-alpha-D-ribose 1-diphosphate in the cytosol. Phosphoribosylpyrophosphate synthetase (EC 2.7.6.1), encoded by SR852_RS02780 [WP_003178203_1].
- ATP + 5-Phospho-alpha-D-ribose 1-diphosphate -> Diphosphate + 1-(5-Phosphoribosyl)-ATP in the cytosol. ATP phosphoribosyltransferase (EC 2.4.2.17), encoded by hisG [WP_003185607_1].
- H2O + 1-(5-Phosphoribosyl)-ATP -> H+ + Diphosphate + 1-(5-Phosphoribosyl)-AMP in the cytosol. Phosphoribosyl-ATP pyrophosphatase (EC 3.6.1.31), encoded by hisIE [WP_003185594_1].